Inorganic Ion Transport and Metabolism in Achromobacter xylosoxidans
Subsystem of Achromobacter xylosoxidans GCA_000508285.1 (cristalzucsd/Achromobacter_xylosoxidans), a genome-scale metabolic model of Achromobacter xylosoxidans. It holds 78 reactions and 50 genes.
The model file names no subsystems; reactions are grouped by the subsystem or pathway that their identifiers have in BiGG, VMH, KEGG or MetaCyc, so a group may be only a fragment of its pathway.

1. Hydrogen sulfide oxidation
   2 O2 + Hydrogen sulfide => 2 H+ + Sulfate  (cytoplasm)

2. O2 transport via diffusion (periplasm)
   O2 [periplasm] <=> O2 [cytoplasm]
   Genes: none (spontaneous)

3. Enterochelin transport (secretion periplasm)
   H+ [periplasm] + Enterochelin [periplasm] => H+ [cytoplasm] + Enterochelin [extracellular]
   Genes: G_AHC44977__46__1 [AHC44977.1]

4. Enterobactin Fe(III) binding (spontaneous)
   Iron (Fe3+) + Enterochelin => Fe-enterobactin  (extracellular)
   Genes: none (spontaneous)

5. Cyanide sulfurtransferase (periplasmic), EC 2.8.1.1
   Hydrogen cyanide + Thiosulfate => Thiocyanate + H+ + Sulfite  (periplasm)
   Genes: G_AHC46167__46__1 [AHC46167.1]

6. NO transport (diffusion)
   Nitric oxide [periplasm] <=> Nitric oxide [cytoplasm]
   Genes: none (spontaneous)

7. Nitrious oxide transport (diffusion)
   Nitrous oxide [periplasm] <=> Nitrous oxide [cytoplasm]
   Genes: none (spontaneous)

8. Ferrichrome Fe(III)-loading reaction (spontaneous)
   Ferrichrome minus Fe(III) + Iron (Fe3+) => Ferrichrome  (extracellular)
   Genes: none (spontaneous)

9. Aerobactin Fe-loading reaction (spontaneous)
   Aerobactin minus Fe3 + Iron (Fe3+) => Aerobactin  (extracellular)
   Genes: none (spontaneous)

10. Ferroxamine Fe3-loading reaction (spontaneous)
   Iron (Fe3+) + Ferroxamine minus Fe(3) => Generic ferrioxamine-Fe-III  (extracellular)
   Genes: none (spontaneous)

11. Fe(III) hydroxamate Fe-loading reaction (spontaneaous)
   Iron (Fe3+) + Fe(III)hydoxamate, unloaded => Fe(III)hydroxamate  (extracellular)
   Genes: none (spontaneous)

12. Coprogen Fe-loading reaction (spontaneaous)
   Coprogen unloaded (no Fe(III)) + Iron (Fe3+) => Coprogen  (extracellular)
   Genes: none (spontaneous)

13. Sodium proton antiporter (H:NA is 2) (periplasm)
   2 H+ [periplasm] + Sodium [cytoplasm] => 2 H+ [cytoplasm] + Sodium [periplasm]
   Genes: G_AHC50272__46__1 [AHC50272.1]

14. Ammonia reversible transport (periplasm)
   Ammonium [periplasm] <=> Ammonium [cytoplasm]
   Genes: G_AHC46545__46__1 [AHC46545.1]

15. Nitrate transport in via nitrite antiport (periplasm)
   Nitrate [periplasm] + Nitrite [cytoplasm] => Nitrite [periplasm] + Nitrate [cytoplasm]
   Genes: G_AHC47547__46__1 [AHC47547.1] or G_AHC47546__46__1 [AHC47546.1]

16. Phosphate transport via ABC system (uptake, periplasm), EC 3.6.3.27
   ATP [cytoplasm] + H2O [cytoplasm] + Phosphate [periplasm] => H+ [cytoplasm] + ADP [cytoplasm] + 2 Phosphate [cytoplasm]
   Genes: G_AHC49239__46__1 [AHC49239.1] and G_AHC49241__46__1 [AHC49241.1] and G_AHC49240__46__1 [AHC49240.1] and G_AHC49238__46__1 [AHC49238.1]

17. Tungstate transport via ABC system (periplasm), EC 3.6.3.55
   ATP [cytoplasm] + Tungstate [periplasm] + H2O [cytoplasm] => H+ [cytoplasm] + ADP [cytoplasm] + Phosphate [cytoplasm] + Tungstate [cytoplasm]
   Genes: G_AHC49072__46__1 [AHC49072.1] and G_AHC49071__46__1 [AHC49071.1] and G_AHC49070__46__1 [AHC49070.1]

18. Molybdate transport via ABC system (periplasm), EC 3.6.3.29
   ATP [cytoplasm] + Molybdate [periplasm] + H2O [cytoplasm] => H+ [cytoplasm] + ADP [cytoplasm] + Phosphate [cytoplasm] + Molybdate [cytoplasm]
   Genes: G_AHC49072__46__1 [AHC49072.1] and G_AHC49071__46__1 [AHC49071.1] and G_AHC49070__46__1 [AHC49070.1]

19. Magnesium (Mg+2) ABC transporter (ubtake, periplasm), EC 3.6.3.2
   ATP [cytoplasm] + Magnesium [periplasm] + H2O [cytoplasm] => H+ [cytoplasm] + Magnesium [cytoplasm] + ADP [cytoplasm] + Phosphate [cytoplasm]
   Genes: G_AHC45495__46__1 [AHC45495.1]

20. Magnesium (Mg+2) transport in/out via proton antiport (periplasm)
   2 H+ [cytoplasm] + Magnesium [periplasm] <=> 2 H+ [periplasm] + Magnesium [cytoplasm]

21. SO2 transport via diffusion (periplasm)
   Sulfur dioxide [periplasm] <=> Sulfur dioxide [cytoplasm]
   Genes: none (spontaneous)

22. Sulfate transport in via proton symport (periplasm to cytoplasm)
   H+ [periplasm] + Sulfate [periplasm] => H+ [cytoplasm] + Sulfate [cytoplasm]

23. Calcium / sodium antiporter (1:1)
   Sodium [periplasm] + Calcium [cytoplasm] <=> Calcium [periplasm] + Sodium [cytoplasm]

24. Magnesium (+2) transport in via diffusion
   Magnesium [periplasm] => Magnesium [cytoplasm]
   Genes: G_AHC45302__46__1 [AHC45302.1]

25. Chloride transport out via proton antiport (2:1) (periplasm)
   H+ [cytoplasm] + 2 Chloride [periplasm] => H+ [periplasm] + 2 Chloride [cytoplasm]
   Genes: G_AHC50516__46__1 [AHC50516.1]

26. Dicitrate Fe(III) binding (spontaneous)
   2 Citrate + Iron (Fe3+) => Fe(III)dicitrate  (extracellular)
   Genes: none (spontaneous)

27. Selenatenate transport via ABC system (periplasm)
   ATP [cytoplasm] + Selenate [periplasm] + H2O [cytoplasm] => H+ [cytoplasm] + ADP [cytoplasm] + Phosphate [cytoplasm] + Selenate [cytoplasm]
   Genes: G_AHC47425__46__1 [AHC47425.1] or G_AHC47424__46__1 [AHC47424.1]

28. Phosphate reversible transport via symport (periplasm)
   H+ [periplasm] + Phosphate [periplasm] => H+ [cytoplasm] + Phosphate [cytoplasm]
   Genes: G_AHC49362__46__1 [AHC49362.1]

29. Chloride ion transport in via diffusion (periplasm)
   Chloride [periplasm] => Chloride [cytoplasm]
   Genes: G_AHC50516__46__1 [AHC50516.1]

30. Phosphate export via facillated diffusion (periplasm)
   Phosphate [cytoplasm] => Phosphate [periplasm]
   Genes: G_AHC46162__46__1 [AHC46162.1]

31. Ferric-dicitrate reductase via nadph
   2 Fe(III)dicitrate + NADPH => H+ + 2 Fe2+ + NADP+ + 4 Citrate  (cytoplasm)
   Genes: G_AHC50024__46__1 [AHC50024.1]

32. Iron (Fe+2) transport out via proton antiport (periplasm)
   H+ [periplasm] + Fe2+ [cytoplasm] => Fe2+ [periplasm] + H+ [cytoplasm]
   Genes: G_AHC47653__46__1 [AHC47653.1]

33. Ferroxidase, EC 1.16.3.1
   4 Fe2+ + 4 H+ + O2 => 2 H2O + 4 Iron (Fe3+)  (periplasm)
   Genes: G_AHC44621__46__1 [AHC44621.1]

34. Iron (III) transport via ABC system (periplasm to cytoplasm), EC 3.6.3.30
   ATP [cytoplasm] + H2O [cytoplasm] + Iron (Fe3+) [periplasm] => H+ [cytoplasm] + ADP [cytoplasm] + Phosphate [cytoplasm] + Iron (Fe3+) [cytoplasm]

35. Iron (II) transport in via proton symport (periplasm)
   Fe2+ [periplasm] + H+ [periplasm] => H+ [cytoplasm] + Fe2+ [cytoplasm]
   Genes: G_AHC48330__46__1 [AHC48330.1]

36. Iron (+2) transport in via permease (no H+)
   Fe2+ [periplasm] => Fe2+ [cytoplasm]
   Genes: G_AHC49848__46__1 [AHC49848.1]

37. Thiosulfate transport via ABC system (periplasm), EC 3.6.3.25
   ATP [cytoplasm] + H2O [cytoplasm] + Thiosulfate [periplasm] => H+ [cytoplasm] + ADP [cytoplasm] + Phosphate [cytoplasm] + Thiosulfate [cytoplasm]
   Genes: G_AHC46106__46__1 [AHC46106.1]

38. Sulfate transport via ABC system (periplasm), EC 3.6.3.25
   ATP [cytoplasm] + H2O [cytoplasm] + Sulfate [periplasm] => H+ [cytoplasm] + ADP [cytoplasm] + Phosphate [cytoplasm] + Sulfate [cytoplasm]
   Genes: G_AHC46106__46__1 [AHC46106.1]

39. Aminoalkylphosphonate N-acetyltransferase
   Acetyl-CoA + Aminomethylphosphonate => 2-N-acetamidomethylphosphonate + CoA  (cytoplasm)
   Genes: G_AHC47001__46__1 [AHC47001.1]

40. Ferric-dicitrate transport via ABC system (periplasm)
   ATP [cytoplasm] + H2O [cytoplasm] + Fe(III)hydroxamate [periplasm] => H+ [cytoplasm] + ADP [cytoplasm] + Phosphate [cytoplasm] + Fe(III)hydroxamate [cytoplasm]
   Genes: G_AHC49497__46__1 [AHC49497.1] and G_AHC47462__46__1 [AHC47462.1]

41. Iron transport from ferric-dicitrate via ABC system (periplasm)
   ATP [cytoplasm] + H2O [cytoplasm] + Fe(III)dicitrate [periplasm] => H+ [cytoplasm] + ADP [cytoplasm] + Phosphate [cytoplasm] + Iron (Fe3+) [cytoplasm] + 2 Citrate [cytoplasm]
   Genes: G_AHC47462__46__1 [AHC47462.1] and G_AHC49497__46__1 [AHC49497.1]

42. Copper (Cu +1) ABC transporter (periplasm), EC 3.6.3.54
   ATP [cytoplasm] + H2O [cytoplasm] + Cu+ [cytoplasm] => H+ [cytoplasm] + ADP [cytoplasm] + Phosphate [cytoplasm] + Cu+ [periplasm]
   Genes: G_AHC47111__46__1 [AHC47111.1]

43. Mercury (Hg+2) ABC transporter (periplasm)
   Mercury charged 2 [cytoplasm] + ATP [cytoplasm] + H2O [cytoplasm] => H+ [cytoplasm] + ADP [cytoplasm] + Phosphate [cytoplasm] + Mercury charged 2 [periplasm]
   Genes: G_AHC47111__46__1 [AHC47111.1]

44. Mercury (Hg+2) transport out via proton antiport (periplasm)
   H+ [periplasm] + Mercury charged 2 [cytoplasm] => H+ [cytoplasm] + Mercury charged 2 [periplasm]
   Genes: G_AHC47653__46__1 [AHC47653.1]

45. FMNH2-dependent monooxygenase (methanesulfonate), EC 1.14.14.34, 1.14.14.5
   O2 + Reduced FMN + Methanesulfonate => H+ + Formaldehyde + Sulfite + H2O + FMN  (cytoplasm)
   Genes: G_AHC44799__46__1 [AHC44799.1]

46. FMNH2-dependent monooxygenase (sulfoacetate)
   O2 + Sulfoacetate + Reduced FMN => H+ + Sulfite + Glyoxylate + H2O + FMN  (cytoplasm)
   Genes: G_AHC44799__46__1 [AHC44799.1]

47. FMNH2-dependent monooxygenase (butanesulfonate), EC 1.14.14.5
   O2 + Butanesulfonate + Reduced FMN => Butanal + H+ + Sulfite + H2O + FMN  (cytoplasm)
   Genes: G_AHC44799__46__1 [AHC44799.1]

48. FMNH2-dependent monooxygenase (ethanesulfonate)
   O2 + Reduced FMN + Ethanesulfonate => H+ + Sulfite + H2O + FMN + Acetaldehyde  (cytoplasm)
   Genes: G_AHC44799__46__1 [AHC44799.1]

49. FMNH2-dependent monooxygenase, EC 1.14.14.5
   O2 + Isethionic acid + Reduced FMN => H+ + Sulfite + H2O + FMN + Glycolaldehyde  (cytoplasm)
   Genes: G_AHC44799__46__1 [AHC44799.1]

50. Calcium (Ca+2) transport out via proton antiport (periplasm)
   H+ [periplasm] + Calcium [cytoplasm] => Calcium [periplasm] + H+ [cytoplasm]
   Genes: G_AHC48668__46__1 [AHC48668.1]

51. Sodium transport out via proton antiport (cytoplasm to periplasm)
   H+ [periplasm] + Sodium [cytoplasm] => H+ [cytoplasm] + Sodium [periplasm]
   Genes: G_AHC48668__46__1 [AHC48668.1]

52. Silver transport out via proton antiport
   H+ [extracellular] + Silver [cytoplasm] => Silver [extracellular] + H+ [cytoplasm]
   Genes: G_AHC50329__46__1 [AHC50329.1] and G_AHC44746__46__1 [AHC44746.1] and G_AHC45825__46__1 [AHC45825.1]

53. 23dhbsz3 Fe III transport via ABC system periplasm
   ATP [cytoplasm] + H2O [cytoplasm] + 2-3-dihydroxybenzoylserine trimer-Fe-III [periplasm] => H+ [cytoplasm] + ADP [cytoplasm] + Phosphate [cytoplasm] + 2-3-dihydroxybenzoylserine trimer-Fe-III [cytoplasm]
   Genes: G_AHC49497__46__1 [AHC49497.1] and G_AHC47462__46__1 [AHC47462.1] and G_AHC47461__46__1 [AHC47461.1] and G_AHC47460__46__1 [AHC47460.1]

54. Fe(III)-(2,3-dihydroxybenzoylserine)3 reductase via NADPH
   NADPH + 2 2-3-dihydroxybenzoylserine trimer-Fe-III => 3 H+ + 2 Fe2+ + NADP+ + 2 2-3-dihydroxybenzoylserine trimer  (cytoplasm)
   Genes: G_AHC50024__46__1 [AHC50024.1]

55. Ferrichrome transport via ABC system (periplasm), EC 3.6.3.34
   ATP [cytoplasm] + Ferrichrome [periplasm] + H2O [cytoplasm] => H+ [cytoplasm] + ADP [cytoplasm] + Phosphate [cytoplasm] + Ferrichrome [cytoplasm]
   Genes: G_AHC49497__46__1 [AHC49497.1] and G_AHC47462__46__1 [AHC47462.1] and G_AHC47461__46__1 [AHC47461.1]

56. Fe-enterobactin transport via ABC system (periplasm), EC 3.6.3.34
   ATP [cytoplasm] + H2O [cytoplasm] + Fe-enterobactin [periplasm] => H+ [cytoplasm] + ADP [cytoplasm] + Phosphate [cytoplasm] + Fe-enterobactin [cytoplasm]
   Genes: (G_AHC49497__46__1 [AHC49497.1] and G_AHC47462__46__1 [AHC47462.1] and G_AHC47461__46__1 [AHC47461.1]) or G_AHC47460__46__1 [AHC47460.1]

57. Fe-enterobactin reduction via nadph
   NADPH + 2 Fe-enterobactin => H+ + 2 Fe2+ + NADP+ + 2 Enterochelin  (cytoplasm)
   Genes: G_AHC50024__46__1 [AHC50024.1]

58. Potassium transport in via proton symport (periplasm)
   H+ [periplasm] + Potassium [periplasm] => H+ [cytoplasm] + Potassium [cytoplasm]
   Genes: G_AHC50169__46__1 [AHC50169.1] or G_AHC50170__46__1 [AHC50170.1]

59. Potassium transport out via proton antiport (periplasm)
   H+ [periplasm] + Potassium [cytoplasm] => H+ [cytoplasm] + Potassium [periplasm]
   Genes: G_AHC48668__46__1 [AHC48668.1] or G_AHC45743__46__1 [AHC45743.1]

60. Potassium ABC transporter (periplasm), EC 3.6.3.10, 3.6.3.12
   ATP [cytoplasm] + H2O [cytoplasm] + Potassium [periplasm] => H+ [cytoplasm] + ADP [cytoplasm] + Phosphate [cytoplasm] + Potassium [cytoplasm]
   Genes: G_AHC45700__46__1 [AHC45700.1] and G_AHC45701__46__1 [AHC45701.1] and (G_AHC45702__46__1 [AHC45702.1] or G_AHC45702__46__1 [AHC45702.1])

61. Nickel transport via ABC system (uptake, periplasm), EC 3.6.3.24
   ATP [cytoplasm] + Nickel [periplasm] + H2O [cytoplasm] => H+ [cytoplasm] + Nickel [cytoplasm] + ADP [cytoplasm] + Phosphate [cytoplasm]
   Genes: G_AHC45495__46__1 [AHC45495.1]

62. Nickle (Ni+2) transport out via proton antiport (periplasm)
   Nickel [cytoplasm] + H+ [periplasm] => H+ [cytoplasm] + Nickel [periplasm]
   Genes: G_AHC47653__46__1 [AHC47653.1] or G_AHC46070__46__1 [AHC46070.1]

63. Nickel (+2) transport in via permease (no H+)
   Nickel [periplasm] => Nickel [cytoplasm]
   Genes: G_AHC48781__46__1 [AHC48781.1]

64. Nickle (Ni+2) ABC transporter (periplasm), EC 3.6.3.24
   Nickel [cytoplasm] + ATP [cytoplasm] + H2O [cytoplasm] => H+ [cytoplasm] + ADP [cytoplasm] + Phosphate [cytoplasm] + Nickel [periplasm]
   Genes: G_AHC47111__46__1 [AHC47111.1]

65. Copper (Cu+2) ABC transporter (periplasm), EC 3.6.3.4
   ATP [cytoplasm] + Copper [cytoplasm] + H2O [cytoplasm] => Copper [periplasm] + H+ [cytoplasm] + ADP [cytoplasm] + Phosphate [cytoplasm]
   Genes: G_AHC47111__46__1 [AHC47111.1] or G_AHC46813__46__1 [AHC46813.1] or G_AHC49044__46__1 [AHC49044.1] or G_AHC49044__46__1 [AHC49044.1]

66. Copper transport in via permease (no H+)
   Copper [periplasm] => Copper [cytoplasm]
   Genes: G_AHC49848__46__1 [AHC49848.1]

67. Cadmium (Cd+2) ABC transporter (periplasm), EC 3.6.3.46, 3.6.3.3
   Cadmium [cytoplasm] + ATP [cytoplasm] + H2O [cytoplasm] => H+ [cytoplasm] + Cadmium [periplasm] + ADP [cytoplasm] + Phosphate [cytoplasm]
   Genes: G_AHC46813__46__1 [AHC46813.1] or G_AHC47111__46__1 [AHC47111.1]

68. Cadmium (+2) transport in via permease (no H+)
   Cadmium [periplasm] => Cadmium [cytoplasm]
   Genes: G_AHC49848__46__1 [AHC49848.1]

69. Cadmium (Cd+2) transport out via proton antiport (periplasm)
   Cadmium [cytoplasm] + H+ [periplasm] => H+ [cytoplasm] + Cadmium [periplasm]
   Genes: G_AHC46070__46__1 [AHC46070.1]

70. Zinc transport in via permease (no H+)
   Zinc [periplasm] => Zinc [cytoplasm]
   Genes: G_AHC49848__46__1 [AHC49848.1]

71. Zinc (Zn+2) transport out via proton antiport (periplasm)
   H+ [periplasm] + Zinc [cytoplasm] => H+ [cytoplasm] + Zinc [periplasm]
   Genes: G_AHC46070__46__1 [AHC46070.1]

72. Zinc (Zn+2) transport via ABC system (periplasm), EC 3.6.3.5
   Zinc [periplasm] + ATP [cytoplasm] + H2O [cytoplasm] => H+ [cytoplasm] + ADP [cytoplasm] + Phosphate [cytoplasm] + Zinc [cytoplasm]
   Genes: G_AHC50320__46__1 [AHC50320.1] and G_AHC50319__46__1 [AHC50319.1] and G_AHC50321__46__1 [AHC50321.1]

73. Zinc (Zn+2) ABC transporter, efflux (periplasm), EC 3.6.3.5
   Zinc [cytoplasm] + ATP [cytoplasm] + H2O [cytoplasm] => H+ [cytoplasm] + ADP [cytoplasm] + Phosphate [cytoplasm] + Zinc [periplasm]
   Genes: G_AHC47111__46__1 [AHC47111.1]

74. Cobalt transport in via permease (no H+)
   Co2+ [periplasm] => Co2+ [cytoplasm]
   Genes: G_AHC48781__46__1 [AHC48781.1]

75. Cobalt (Co+2) transport out via proton antiport (periplasm)
   H+ [periplasm] + Co2+ [cytoplasm] => H+ [cytoplasm] + Co2+ [periplasm]
   Genes: G_AHC46070__46__1 [AHC46070.1]

76. Cobalt (Co+2) ABC transporter (periplasm)
   ATP [cytoplasm] + Co2+ [cytoplasm] + H2O [cytoplasm] => H+ [cytoplasm] + ADP [cytoplasm] + Phosphate [cytoplasm] + Co2+ [periplasm]
   Genes: G_AHC47111__46__1 [AHC47111.1]

77. Manganese transport in via permease (no H+)
   Manganese [periplasm] => Manganese [cytoplasm]
   Genes: G_AHC49848__46__1 [AHC49848.1]

78. Manganese (Mn+2) transport out via proton antiport (periplasm)
   Manganese [cytoplasm] + H+ [periplasm] => H+ [cytoplasm] + Manganese [periplasm]
   Genes: G_AHC46070__46__1 [AHC46070.1]